One subsystem of Gut microbiome atlas model msp_0789, a genome-scale metabolic model of Prevotella sp. CAG:1185 (metagenomic species pangenome msp_0789): 8 reactions.
The model file names no subsystems; reactions are grouped by the subsystem or pathway that their identifiers have in BiGG, VMH, KEGG or MetaCyc, so a group may be only a fragment of its pathway.

reaction | equation | compartment | EC | gene rule | PMID
ATP:D-glucose 6-phosphotransferase | ATP + D-Glucose -> ADP + D-glucose-6-phosphate | cytosol | 2.7.1.1, 2.7.1.2 | - | -
1D-myo-inositol-3-phosphate lyase (isomerizing) | D-glucose-6-phosphate <-> Inositol 3-phosphate | cytosol | 5.5.1.4 | - | -
1D-myo-Inositol 3-phosphate phosphahydrolase | H2O + Inositol 3-phosphate -> Phosphate + H+ + L-Inositol | cytosol | 3.1.3.25 | - | -
myo-Inositol:NAD+ 2-oxidoreductase | NADH + H+ + 2-Inosose -> NAD + L-Inositol | cytosol | 1.1.1.18 | - | -
dTTP:alpha-D-glucose-1-phosphate thymidylyltransferase | Glucose-1-phosphate + TTP <-> PPi + dTDPglucose | cytosol | 2.7.7.24, 2.7.7.33 | - | -
dTDPglucose 4,6-hydro-lyase | dTDPglucose -> H2O + dTDP-4-oxo-6-deoxy-D-glucose | cytosol | 4.2.1.46 | - | -
dTDP-4-dehydro-6-deoxy-D-glucose 3,5-epimerase | dTDP-4-oxo-6-deoxy-D-glucose <-> dTDP-4-oxo-L-rhamnose | cytosol | 5.1.3.13 | - | -
dTDP-6-deoxy-L-mannose:NADP+ 4-oxidoreductase | NADPH + H+ + dTDP-4-oxo-L-rhamnose -> NADP + dTDP-rhamnose | cytosol | 1.1.1.133 | - | -

Subsystem: Streptomycin biosynthesis